Biosynthesis of secondary metabolites - Clostridium botulinum E3 (part 1 of 2)
KEGG pathway cbt01110
Organism: Clostridium botulinum E3 (Prokaryotes > Bacteria > Clostridia > Clostridium)
Projected from a reference pathway through KEGG orthologs, so not all of it need apply to this organism.
Class: Pathway map

Valine/isoleucine biosynthesis, pyruvate => valine / 2-oxobutanoate => isoleucine (module M00019, complete in this genome):
Step 1: Pyruvate <=> (S)-2-Acetolactate. (S)-2-Acetolactate + CO2 <=> 2 Pyruvate (R00226, EC 2.2.1.6). Catalysed by acetolactate synthase I/II/III large subunit: ilvB (CLH_0307), ilvB (CLH_0692), CLH_3025; acetolactate synthase I/III small subunit: ilvN (CLH_0302), ilvN (CLH_0691).
Step 2: (S)-2-Acetolactate <=> 3-Hydroxy-3-methyl-2-oxobutanoic acid (R05071, EC 1.1.1.86). Catalysed by ketol-acid reductoisomerase: ilvC (CLH_0308).
Step 3: 3-Hydroxy-3-methyl-2-oxobutanoic acid <=> (R)-2,3-Dihydroxy-3-methylbutanoate. (R)-2,3-Dihydroxy-3-methylbutanoate + NADP+ <=> 3-Hydroxy-3-methyl-2-oxobutanoic acid + NADPH + H+ (R04440, EC 1.1.1.86). Catalysed by ketol-acid reductoisomerase: ilvC.
Alternative to steps 2-3: (S)-2-Acetolactate => (R)-2,3-Dihydroxy-3-methylbutanoate. (R)-2,3-Dihydroxy-3-methylbutanoate + NADP+ <=> (S)-2-Acetolactate + NADPH + H+ (R04439, EC 1.1.1.86). Catalysed by ketol-acid reductoisomerase: ilvC.
Step 4: (R)-2,3-Dihydroxy-3-methylbutanoate <=> 3-Methyl-2-oxobutanoic acid. (R)-2,3-Dihydroxy-3-methylbutanoate <=> 3-Methyl-2-oxobutanoic acid + H2O (R04441, EC 4.2.1.9). Catalysed by dihydroxy-acid dehydratase: ilvD (CLH_0306).
Step 5: 3-Methyl-2-oxobutanoic acid <=> L-Valine. L-Valine + 2-Oxoglutarate <=> 3-Methyl-2-oxobutanoic acid + L-Glutamate (R01214, EC 2.6.1.42). Catalysed by branched-chain amino acid aminotransferase: CLH_0760, ilvE (CLH_1022).
Step 6: New starting compound: 2-Oxobutanoate <=> (S)-2-Aceto-2-hydroxybutanoate. Pyruvate + 2-Oxobutanoate <=> (S)-2-Aceto-2-hydroxybutanoate + CO2 (R08648, EC 2.2.1.6). Catalysed by acetolactate synthase I/II/III large subunit: ilvB, CLH_3025; acetolactate synthase I/III small subunit: ilvN.
Step 7: (S)-2-Aceto-2-hydroxybutanoate <=> (R)-3-Hydroxy-3-methyl-2-oxopentanoate (R05069, EC 1.1.1.86). Catalysed by ketol-acid reductoisomerase: ilvC.
Step 8: (R)-3-Hydroxy-3-methyl-2-oxopentanoate <=> (R)-2,3-Dihydroxy-3-methylpentanoate. (R)-2,3-Dihydroxy-3-methylpentanoate + NADP+ <=> (R)-3-Hydroxy-3-methyl-2-oxopentanoate + NADPH + H+ (R05068, EC 1.1.1.86). Catalysed by ketol-acid reductoisomerase: ilvC.
Step 9: (R)-2,3-Dihydroxy-3-methylpentanoate <=> (S)-3-Methyl-2-oxopentanoic acid. (R)-2,3-Dihydroxy-3-methylpentanoate <=> (S)-3-Methyl-2-oxopentanoic acid + H2O (R05070, EC 4.2.1.9). Catalysed by dihydroxy-acid dehydratase: ilvD.
Step 10: (S)-3-Methyl-2-oxopentanoic acid <=> L-Isoleucine. L-Isoleucine + 2-Oxoglutarate <=> (S)-3-Methyl-2-oxopentanoic acid + L-Glutamate (R02199, EC 2.6.1.42). Catalysed by branched-chain amino acid aminotransferase: CLH_0760, ilvE.

Histidine biosynthesis, PRPP => histidine (module M00026, complete in this genome):
Step 1: 5-Phospho-alpha-D-ribose 1-diphosphate <=> 1-(5-Phospho-D-ribosyl)-ATP. 1-(5-Phospho-D-ribosyl)-ATP + Diphosphate <=> ATP + 5-Phospho-alpha-D-ribose 1-diphosphate (R01071, EC 2.4.2.17). Catalysed by ATP phosphoribosyltransferase: hisG (CLH_2631); ATP phosphoribosyltransferase regulatory subunit: hisZ (CLH_2632).
Step 2: 1-(5-Phospho-D-ribosyl)-ATP <=> Phosphoribosyl-AMP. 1-(5-Phospho-D-ribosyl)-ATP + H2O <=> Phosphoribosyl-AMP + Diphosphate (R04035, EC 3.6.1.31). Catalysed by phosphoribosyl-ATP pyrophosphohydrolase: hisE (CLH_2623).
Step 3: Phosphoribosyl-AMP <=> 5-(5-Phospho-D-ribosylaminoformimino)-1-(5-phosphoribosyl)-imidazole-4-carboxamide. Phosphoribosyl-AMP + H2O <=> 5-(5-Phospho-D-ribosylaminoformimino)-1-(5-phosphoribosyl)-imidazole-4-carboxamide (R04037, EC 3.5.4.19). Catalysed by phosphoribosyl-AMP cyclohydrolase: hisI (CLH_2624).
Step 4: 5-(5-Phospho-D-ribosylaminoformimino)-1-(5-phosphoribosyl)-imidazole-4-carboxamide <=> N-(5'-Phospho-D-1'-ribulosylformimino)-5-amino-1-(5''-phospho-D-ribosyl)-4-imidazolecarboxamide (R04640, EC 5.3.1.16). Catalysed by phosphoribosylformimino-5-aminoimidazole carboxamide ribotide isomerase: hisA (CLH_2626).
Step 5: N-(5'-Phospho-D-1'-ribulosylformimino)-5-amino-1-(5''-phospho-D-ribosyl)-4-imidazolecarboxamide <=> D-erythro-1-(Imidazol-4-yl)glycerol 3-phosphate. N-(5'-Phospho-D-1'-ribulosylformimino)-5-amino-1-(5''-phospho-D-ribosyl)-4-imidazolecarboxamide + L-Glutamine <=> D-erythro-1-(Imidazol-4-yl)glycerol 3-phosphate + 1-(5'-Phosphoribosyl)-5-amino-4-imidazolecarboxamide + L-Glutamate (R04558, EC 4.3.2.10). Catalysed by imidazole glycerol-phosphate synthase subunit HisF: hisF (CLH_2625); imidazole glycerol-phosphate synthase subunit HisH: hisH (CLH_2627).
Step 6: D-erythro-1-(Imidazol-4-yl)glycerol 3-phosphate <=> 3-(Imidazol-4-yl)-2-oxopropyl phosphate. D-erythro-1-(Imidazol-4-yl)glycerol 3-phosphate <=> 3-(Imidazol-4-yl)-2-oxopropyl phosphate + H2O (R03457, EC 4.2.1.19). Catalysed by imidazoleglycerol-phosphate dehydratase: hisB (CLH_2628).
Step 7: 3-(Imidazol-4-yl)-2-oxopropyl phosphate <=> L-Histidinol phosphate. L-Histidinol phosphate + 2-Oxoglutarate <=> 3-(Imidazol-4-yl)-2-oxopropyl phosphate + L-Glutamate (R03243, EC 2.6.1.9). Catalysed by histidinol-phosphate aminotransferase: CLH_2629.
Step 8: L-Histidinol phosphate <=> L-Histidinol. L-Histidinol phosphate + H2O <=> L-Histidinol + Orthophosphate (R03013, EC 3.1.3.15). Catalysed by histidinol-phosphatase (PHP family): hisJ (CLH_2622), CLH_2953.
Step 9: L-Histidinol <=> L-Histidinal. L-Histidinol + NAD+ <=> L-Histidinal + NADH + H+ (R03012, EC 1.1.1.23). Catalysed by histidinol dehydrogenase: hisD (CLH_2630).
Step 10: L-Histidinal <=> L-Histidine. L-Histidinal + H2O + NAD+ <=> L-Histidine + NADH + H+ (R01163, EC 1.1.1.23). Catalysed by histidinol dehydrogenase: hisD.

Threonine biosynthesis, aspartate => homoserine => threonine (module M00018, complete in this genome):
Step 1: L-Aspartate <=> 4-Phospho-L-aspartate. ATP + L-Aspartate <=> ADP + 4-Phospho-L-aspartate (R00480, EC 2.7.2.4). Catalysed by aspartate kinase: CLH_0981, dapG (CLH_1233).
Step 2: 4-Phospho-L-aspartate <=> L-Aspartate 4-semialdehyde. L-Aspartate 4-semialdehyde + Orthophosphate + NADP+ <=> 4-Phospho-L-aspartate + NADPH + H+ (R02291, EC 1.2.1.11). Catalysed by aspartate-semialdehyde dehydrogenase: asd (CLH_2255).
Step 3: L-Aspartate 4-semialdehyde <=> L-Homoserine. L-Homoserine + NAD+ <=> L-Aspartate 4-semialdehyde + NADH + H+ (R01773, EC 1.1.1.3). Catalysed by homoserine dehydrogenase: hom (CLH_0975). Alternatively: L-Homoserine + NADP+ <=> L-Aspartate 4-semialdehyde + NADPH + H+ (R01775, EC 1.1.1.3). Catalysed by homoserine dehydrogenase: hom.
Step 4: L-Homoserine <=> O-Phospho-L-homoserine. ATP + L-Homoserine <=> ADP + O-Phospho-L-homoserine (R01771, EC 2.7.1.39). Catalysed by homoserine kinase: thrB (CLH_2638).
Step 5: O-Phospho-L-homoserine <=> L-Threonine. O-Phospho-L-homoserine + H2O <=> L-Threonine + Orthophosphate (R01466, EC 4.2.3.1). Catalysed by threonine synthase: thrC (CLH_2639).

Pantothenate biosynthesis, valine/L-aspartate => pantothenate (module M00119, complete in this genome):
Step 1: L-Valine <=> 3-Methyl-2-oxobutanoic acid. Reaction R01214 (CLH_0760, ilvE), as in step 5 of module M00019.
Step 2: 3-Methyl-2-oxobutanoic acid <=> 2-Dehydropantoate. 5,10-Methylenetetrahydrofolate + 3-Methyl-2-oxobutanoic acid + H2O <=> Tetrahydrofolate + 2-Dehydropantoate (R01226, EC 2.1.2.11). Catalysed by 3-methyl-2-oxobutanoate hydroxymethyltransferase: panB (CLH_1680).
Step 3: 2-Dehydropantoate <=> (R)-Pantoate. (R)-Pantoate + NADP+ <=> 2-Dehydropantoate + NADPH + H+ (R02472, EC 1.1.1.169). Catalysed by 2-dehydropantoate 2-reductase: panE (CLH_1071).
Step 4: New starting compound: L-Aspartate <=> beta-Alanine. L-Aspartate <=> beta-Alanine + CO2 (R00489, EC 4.1.1.11). Catalysed by aspartate 1-decarboxylase: panD (CLH_1682).
Step 5: (R)-Pantoate + beta-Alanine <=> Pantothenate. ATP + (R)-Pantoate + beta-Alanine <=> AMP + Diphosphate + Pantothenate (R02473, EC 6.3.2.1). Catalysed by pantoate--beta-alanine ligase: panC (CLH_1681).

Leucine biosynthesis, 2-oxoisovalerate => 2-oxoisocaproate (module M00432, complete in this genome):
Step 1: 3-Methyl-2-oxobutanoic acid + Acetyl-CoA <=> alpha-Isopropylmalate. alpha-Isopropylmalate + CoA <=> Acetyl-CoA + 3-Methyl-2-oxobutanoic acid + H2O (R01213, EC 2.3.3.13). Catalysed by 2-isopropylmalate synthase: leuA (CLH_1270).
Step 2: alpha-Isopropylmalate <=> (2R,3S)-3-Isopropylmalate. alpha-Isopropylmalate <=> 2-Isopropylmaleate + H2O (R03968, EC 4.2.1.33). Catalysed by 3-isopropylmalate/(R)-2-methylmalate dehydratase large subunit: leuC (CLH_0303); 3-isopropylmalate/(R)-2-methylmalate dehydratase small subunit: leuD (CLH_0304). Then: (2R,3S)-3-Isopropylmalate <=> 2-Isopropylmaleate + H2O (R04001, EC 4.2.1.33). Catalysed by 3-isopropylmalate/(R)-2-methylmalate dehydratase large subunit: leuC; 3-isopropylmalate/(R)-2-methylmalate dehydratase small subunit: leuD.
Step 3: (2R,3S)-3-Isopropylmalate => 4-Methyl-2-oxopentanoate. (2R,3S)-3-Isopropylmalate + NAD+ <=> (2S)-2-Isopropyl-3-oxosuccinate + NADH + H+ (R04426, EC 1.1.1.85). Catalysed by 3-isopropylmalate dehydrogenase: leuB (CLH_0305). Then: 4-Methyl-2-oxopentanoate + CO2 <=> (2S)-2-Isopropyl-3-oxosuccinate (R01652). Non-enzymatic.

dTDP-L-Rha biosynthesis, Glc-1P => dTDP-L-Rha (module M00793, complete in this genome):
Step 1: D-Glucose 1-phosphate <=> dTDP-glucose. dTTP + D-Glucose 1-phosphate <=> Diphosphate + dTDP-glucose (R02328, EC 2.7.7.24). Catalysed by glucose-1-phosphate thymidylyltransferase: rfbA (CLH_3004), rfbA (CLH_3198).
Step 2: dTDP-glucose <=> dTDP-4-oxo-6-deoxy-D-glucose. dTDP-glucose <=> dTDP-4-oxo-6-deoxy-D-glucose + H2O (R06513, EC 4.2.1.46). Catalysed by dTDP-glucose 4,6-dehydratase: rfbB_1 (CLH_3002), rfbB_2 (CLH_3195).
Step 3: dTDP-4-oxo-6-deoxy-D-glucose <=> dTDP-4-dehydro-beta-L-rhamnose (R06514, EC 5.1.3.13). Catalysed by dTDP-4-dehydrorhamnose 3,5-epimerase: rfbC (CLH_3003), rfbC (CLH_3197), rfbC (CLH_3214).
Step 4: dTDP-4-dehydro-beta-L-rhamnose <=> dTDP-L-rhamnose. dTDP-L-rhamnose + NADP+ <=> dTDP-4-dehydro-beta-L-rhamnose + NADPH + H+ (R02777, EC 1.1.1.133). Catalysed by dTDP-4-dehydrorhamnose reductase: rfbD (CLH_3000), rfbD (CLH_3196).

Cysteine biosynthesis, serine => cysteine (module M00021, complete in this genome):
Step 1: L-Serine <=> O-Acetyl-L-serine. L-Serine + Acetyl-CoA <=> O-Acetyl-L-serine + CoA (R00586, EC 2.3.1.30). Catalysed by serine O-acetyltransferase: cysE (CLH_2827).
Step 2: O-Acetyl-L-serine + Hydrogen sulfide <=> L-Cysteine. O-Acetyl-L-serine + Hydrogen sulfide <=> L-Cysteine + Acetate (R00897, EC 2.5.1.47). Catalysed by cysteine synthase: CLH_1484, cysK (CLH_2828).

Riboflavin biosynthesis, plants and bacteria, GTP => riboflavin/FMN/FAD (module M00125, partly present):
Step 1: GTP <=> 2,5-Diamino-6-(5-phospho-D-ribosylamino)pyrimidin-4(3H)-one. GTP + 4 H2O <=> Formate + 2,5-Diamino-6-(5-phospho-D-ribosylamino)pyrimidin-4(3H)-one + 2 Orthophosphate (R00425, EC 3.5.4.25). Catalysed by 3,4-dihydroxy 2-butanone 4-phosphate synthase / GTP cyclohydrolase II: CLH_1248.
Step 2: 2,5-Diamino-6-(5-phospho-D-ribosylamino)pyrimidin-4(3H)-one <=> 5-Amino-6-(5'-phosphoribosylamino)uracil. 2,5-Diamino-6-(5-phospho-D-ribosylamino)pyrimidin-4(3H)-one + H2O <=> 5-Amino-6-(5'-phosphoribosylamino)uracil + Ammonia (R03459, EC 3.5.4.26). Catalysed by diaminohydroxyphosphoribosylaminopyrimidine deaminase / 5-amino-6-(5-phosphoribosylamino)uracil reductase: ribD (CLH_1246).
Step 3: 5-Amino-6-(5'-phosphoribosylamino)uracil <=> 5-Amino-6-(5'-phospho-D-ribitylamino)uracil. 5-Amino-6-(5'-phospho-D-ribitylamino)uracil + NADP+ <=> 5-Amino-6-(5'-phosphoribosylamino)uracil + NADPH + H+ (R03458, EC 1.1.1.193). Catalysed by diaminohydroxyphosphoribosylaminopyrimidine deaminase / 5-amino-6-(5-phosphoribosylamino)uracil reductase: ribD.
Step 4: 5-Amino-6-(5'-phospho-D-ribitylamino)uracil <=> 5-Amino-6-(1-D-ribitylamino)uracil. Reaction R07280. No gene is listed for this step.
Step 5: New starting compound: D-Ribulose 5-phosphate <=> L-3,4-Dihydroxybutan-2-one 4-phosphate. D-Ribulose 5-phosphate <=> L-3,4-Dihydroxybutan-2-one 4-phosphate + Formate (R07281, EC 4.1.99.12). Catalysed by 3,4-dihydroxy 2-butanone 4-phosphate synthase / GTP cyclohydrolase II: CLH_1248.
Step 6: 5-Amino-6-(1-D-ribitylamino)uracil + L-3,4-Dihydroxybutan-2-one 4-phosphate <=> 6,7-Dimethyl-8-(D-ribityl)lumazine. 5-Amino-6-(1-D-ribitylamino)uracil + L-3,4-Dihydroxybutan-2-one 4-phosphate <=> 6,7-Dimethyl-8-(D-ribityl)lumazine + 2 H2O + Orthophosphate (R04457, EC 2.5.1.78). Catalysed by 6,7-dimethyl-8-ribityllumazine synthase: ribH (CLH_1249).
Step 7: 6,7-Dimethyl-8-(D-ribityl)lumazine <=> Riboflavin. 2 6,7-Dimethyl-8-(D-ribityl)lumazine <=> Riboflavin + 5-Amino-6-(1-D-ribitylamino)uracil (R00066, EC 2.5.1.9). Catalysed by riboflavin synthase: ribE (CLH_1247).
Step 8: Riboflavin <=> FMN. ATP + Riboflavin <=> ADP + FMN (R00549, EC 2.7.1.26). Catalysed by riboflavin kinase / FMN adenylyltransferase: ribF (CLH_1228).
Step 9: FMN <=> FAD. ATP + FMN <=> Diphosphate + FAD (R00161, EC 2.7.7.2). Catalysed by riboflavin kinase / FMN adenylyltransferase: ribF.

C5 isoprenoid biosynthesis, non-mevalonate pathway (module M00096, partly present):
Step 1: D-Glyceraldehyde 3-phosphate + Pyruvate <=> 1-Deoxy-D-xylulose 5-phosphate. Pyruvate + D-Glyceraldehyde 3-phosphate <=> 1-Deoxy-D-xylulose 5-phosphate + CO2 (R05636, EC 2.2.1.7). Catalysed by 1-deoxy-D-xylulose-5-phosphate synthase: CLH_1360, dxs (CLH_2166).
Step 2: 1-Deoxy-D-xylulose 5-phosphate <=> 2-C-Methyl-D-erythritol 4-phosphate. 2-C-Methyl-D-erythritol 4-phosphate + NADP+ <=> 1-Deoxy-D-xylulose 5-phosphate + NADPH + H+ (R05688, EC 1.1.1.267). Catalysed by 1-deoxy-D-xylulose-5-phosphate reductoisomerase: dxr (CLH_1216).
Step 3: 2-C-Methyl-D-erythritol 4-phosphate <=> 4-(Cytidine 5'-diphospho)-2-C-methyl-D-erythritol. 2-C-Methyl-D-erythritol 4-phosphate + CTP <=> 4-(Cytidine 5'-diphospho)-2-C-methyl-D-erythritol + Diphosphate (R05633, EC 2.7.7.60). Catalysed by 2-C-methyl-D-erythritol 4-phosphate cytidylyltransferase: ispD (CLH_0214).
Step 4: 4-(Cytidine 5'-diphospho)-2-C-methyl-D-erythritol <=> 2-Phospho-4-(cytidine 5'-diphospho)-2-C-methyl-D-erythritol. 4-(Cytidine 5'-diphospho)-2-C-methyl-D-erythritol + ATP <=> 2-Phospho-4-(cytidine 5'-diphospho)-2-C-methyl-D-erythritol + ADP (R05634, EC 2.7.1.148). Catalysed by 4-diphosphocytidyl-2-C-methyl-D-erythritol kinase: ispE (CLH_0463).
Step 5: 2-Phospho-4-(cytidine 5'-diphospho)-2-C-methyl-D-erythritol <=> 2-C-Methyl-D-erythritol 2,4-cyclodiphosphate. 2-Phospho-4-(cytidine 5'-diphospho)-2-C-methyl-D-erythritol <=> 2-C-Methyl-D-erythritol 2,4-cyclodiphosphate + CMP (R05637, EC 4.6.1.12). Catalysed by 2-C-methyl-D-erythritol 2,4-cyclodiphosphate synthase: ispF (CLH_0338).
Step 6: 2-C-Methyl-D-erythritol 2,4-cyclodiphosphate <=> 1-Hydroxy-2-methyl-2-butenyl 4-diphosphate. 2-C-Methyl-D-erythritol 2,4-cyclodiphosphate + 2 Reduced ferredoxin <=> 1-Hydroxy-2-methyl-2-butenyl 4-diphosphate + H2O + 2 Oxidized ferredoxin (R08689, EC 1.17.7.1). Catalysed by (E)-4-hydroxy-3-methylbut-2-enyl-diphosphate synthase: ispG (CLH_1218). Alternatively: 1-Hydroxy-2-methyl-2-butenyl 4-diphosphate + H2O + Oxidized flavodoxin <=> 2-C-Methyl-D-erythritol 2,4-cyclodiphosphate + Reduced flavodoxin (R10859, EC 1.17.7.3). Catalysed by (E)-4-hydroxy-3-methylbut-2-enyl-diphosphate synthase: ispG.
Step 7: 1-Hydroxy-2-methyl-2-butenyl 4-diphosphate <=> Isopentenyl diphosphate. 1-Hydroxy-2-methyl-2-butenyl 4-diphosphate + 2 Reduced ferredoxin + 2 H+ <=> Isopentenyl diphosphate + 2 Oxidized ferredoxin + H2O (R05884, EC 1.17.7.4). Catalysed by 4-hydroxy-3-methylbut-2-en-1-yl diphosphate reductase: CLH_1767.
Step 8: Isopentenyl diphosphate <=> Dimethylallyl diphosphate. Reaction R01123. No gene is listed for this step.

Lysine biosynthesis, DAP aminotransferase pathway, aspartate => lysine (module M00527, partly present):
Step 1: L-Aspartate <=> 4-Phospho-L-aspartate. Reaction R00480 (CLH_0981, dapG), as in step 1 of module M00018.
Step 2: 4-Phospho-L-aspartate <=> L-Aspartate 4-semialdehyde. Reaction R02291 (asd), as in step 2 of module M00018.
Step 3: L-Aspartate 4-semialdehyde <=> (2S,4S)-4-Hydroxy-2,3,4,5-tetrahydrodipicolinate. L-Aspartate 4-semialdehyde + Pyruvate <=> (2S,4S)-4-Hydroxy-2,3,4,5-tetrahydrodipicolinate + H2O (R10147, EC 4.3.3.7). Catalysed by 4-hydroxy-tetrahydrodipicolinate synthase: dapA (CLH_2256), dapA (CLH_3270).
Step 4: (2S,4S)-4-Hydroxy-2,3,4,5-tetrahydrodipicolinate <=> 2,3,4,5-Tetrahydrodipicolinate. 2,3,4,5-Tetrahydrodipicolinate + NAD+ + H2O <=> (2S,4S)-4-Hydroxy-2,3,4,5-tetrahydrodipicolinate + NADH + H+ (R04198, EC 1.17.1.8). Catalysed by 4-hydroxy-tetrahydrodipicolinate reductase: dapB (CLH_2257). Alternatively: 2,3,4,5-Tetrahydrodipicolinate + NADP+ + H2O <=> (2S,4S)-4-Hydroxy-2,3,4,5-tetrahydrodipicolinate + NADPH + H+ (R04199, EC 1.17.1.8). Catalysed by 4-hydroxy-tetrahydrodipicolinate reductase: dapB.
Step 5: 2,3,4,5-Tetrahydrodipicolinate <=> LL-2,6-Diaminoheptanedioate. Reaction R07613. No gene is listed for this step.
Step 6: LL-2,6-Diaminoheptanedioate <=> meso-2,6-Diaminoheptanedioate (R02735, EC 5.1.1.7). Catalysed by diaminopimelate epimerase: dapF (CLH_2193).
Step 7: meso-2,6-Diaminoheptanedioate <=> L-Lysine. meso-2,6-Diaminoheptanedioate <=> L-Lysine + CO2 (R00451, EC 4.1.1.20). Catalysed by diaminopimelate decarboxylase: lysA (CLH_3039).

Siroheme biosynthesis, glutamyl-tRNA => siroheme (module M00846, partly present):
Step 1: L-Glutamyl-tRNA(Glu) <=> (S)-4-Amino-5-oxopentanoate. L-Glutamyl-tRNA(Glu) + NADPH + H+ <=> (S)-4-Amino-5-oxopentanoate + tRNA(Glu) + NADP+ (R04109, EC 1.2.1.70). Catalysed by glutamyl-tRNA reductase: hemA (CLH_2651).
Step 2: (S)-4-Amino-5-oxopentanoate <=> 5-Aminolevulinate. 5-Aminolevulinate <=> (S)-4-Amino-5-oxopentanoate (R02272, EC 5.4.3.8). Catalysed by glutamate-1-semialdehyde 2,1-aminomutase: hemL (CLH_2646).
Step 3: 5-Aminolevulinate <=> Porphobilinogen. 2 5-Aminolevulinate <=> Porphobilinogen + 2 H2O (R00036, EC 4.2.1.24). Catalysed by porphobilinogen synthase: hemB (CLH_2647).
Step 4: Porphobilinogen <=> Hydroxymethylbilane. 4 Porphobilinogen + H2O <=> Hydroxymethylbilane + 4 Ammonia (R00084, EC 2.5.1.61). Catalysed by hydroxymethylbilane synthase: hemC (CLH_2649).
Step 5: Hydroxymethylbilane <=> Uroporphyrinogen III. Hydroxymethylbilane <=> Uroporphyrinogen III + H2O (R03165, EC 4.2.1.75). Catalysed by uroporphyrinogen III methyltransferase / synthase: CLH_2648.
Step 6: Uroporphyrinogen III <=> Precorrin 2. 2 S-Adenosyl-L-methionine + Uroporphyrinogen III <=> 2 S-Adenosyl-L-homocysteine + Precorrin 2 (R03194, EC 2.1.1.107). Catalysed by uroporphyrinogen III methyltransferase / synthase: CLH_2648.
Step 7: Precorrin 2 <=> Sirohydrochlorin. Precorrin 2 + NAD+ <=> Sirohydrochlorin + NADH + H+ (R03947, EC 1.3.1.76). Catalysed by precorrin-2 dehydrogenase: CLH_2650.
Step 8: Sirohydrochlorin <=> Siroheme. Reaction R02864. No gene is listed for this step.

Shikimate pathway, phosphoenolpyruvate + erythrose-4P => chorismate (module M00022, partly present):
Step 1: Phosphoenolpyruvate + D-Erythrose 4-phosphate <=> 2-Dehydro-3-deoxy-D-arabino-heptonate 7-phosphate. Phosphoenolpyruvate + D-Erythrose 4-phosphate + H2O <=> 2-Dehydro-3-deoxy-D-arabino-heptonate 7-phosphate + Orthophosphate (R01826, EC 2.5.1.54). Catalysed by 3-deoxy-7-phosphoheptulonate synthase: aroF (CLH_2887), aroF (CLH_2894).
Step 2: 2-Dehydro-3-deoxy-D-arabino-heptonate 7-phosphate <=> 3-Dehydroquinate. 2-Dehydro-3-deoxy-D-arabino-heptonate 7-phosphate <=> 3-Dehydroquinate + Orthophosphate (R03083, EC 4.2.3.4). Catalysed by 3-dehydroquinate synthase: aroB (CLH_2893).
Step 3: 3-Dehydroquinate <=> 3-Dehydroshikimate. 3-Dehydroquinate <=> 3-Dehydroshikimate + H2O (R03084, EC 4.2.1.10). Catalysed by 3-dehydroquinate dehydratase I: aroD (CLH_0667), aroD (CLH_2028).
Step 4: 3-Dehydroshikimate <=> Shikimate. Reaction R02413. No gene is listed for this step.
Step 5: Shikimate <=> Shikimate 3-phosphate. ATP + Shikimate <=> ADP + Shikimate 3-phosphate (R02412, EC 2.7.1.71). Catalysed by shikimate kinase: aroK (CLH_2888).
Step 6: Shikimate 3-phosphate <=> 5-O-(1-Carboxyvinyl)-3-phosphoshikimate. Phosphoenolpyruvate + Shikimate 3-phosphate <=> Orthophosphate + 5-O-(1-Carboxyvinyl)-3-phosphoshikimate (R03460, EC 2.5.1.19). Catalysed by 3-phosphoshikimate 1-carboxyvinyltransferase: aroA (CLH_2892).
Step 7: 5-O-(1-Carboxyvinyl)-3-phosphoshikimate <=> Chorismate. 5-O-(1-Carboxyvinyl)-3-phosphoshikimate <=> Chorismate + Orthophosphate (R01714, EC 4.2.3.5). Catalysed by chorismate synthase: aroC (CLH_2891).

Ornithine-ammonia cycle (module M00978, partly present):
Step 1: Ammonia <=> L-Glutamine. ATP + L-Glutamate + Ammonia <=> ADP + Orthophosphate + L-Glutamine (R00253, EC 6.3.1.2). Catalysed by glutamine synthetase: CLH_0057, glnA (CLH_0982).
Step 2: L-Glutamine <=> Carbamoyl phosphate. 2 ATP + L-Glutamine + HCO3- + H2O <=> 2 ADP + Orthophosphate + L-Glutamate + Carbamoyl phosphate (R00575, EC 6.3.5.5). Catalysed by carbamoyl-phosphate synthase large subunit: carB (CLH_0055), CLH_0790; carbamoyl-phosphate synthase small subunit: carA (CLH_0054).
Step 3: Carbamoyl phosphate <=> L-Citrulline. Carbamoyl phosphate + L-Ornithine <=> Orthophosphate + L-Citrulline (R01398, EC 2.1.3.3). Catalysed by ornithine carbamoyltransferase: argF (CLH_2871).
Step 4: L-Citrulline <=> N-(L-Arginino)succinate. ATP + L-Citrulline + L-Aspartate <=> AMP + Diphosphate + N-(L-Arginino)succinate (R01954, EC 6.3.4.5). Catalysed by argininosuccinate synthase: argG (CLH_2865).
Step 5: N-(L-Arginino)succinate <=> L-Arginine. N-(L-Arginino)succinate <=> Fumarate + L-Arginine (R01086, EC 4.3.2.1). Catalysed by argininosuccinate lyase: argH (CLH_2866).
Step 6: L-Arginine <=> CO2 + Ammonia. Reaction R13308. No gene is listed for this step.

Phenylalanine biosynthesis, chorismate => phenylpyruvate => phenylalanine (module M00024, partly present):
Step 1: Chorismate <=> Prephenate (R01715, EC 5.4.99.5). Catalysed by chorismate mutase: CLH_2637; chorismate mutase / prephenate dehydratase: CLH_2890.
Step 2: Prephenate <=> Phenylpyruvate. Prephenate <=> Phenylpyruvate + H2O + CO2 (R01373, EC 4.2.1.51). Catalysed by chorismate mutase / prephenate dehydratase: CLH_2890.
Step 3: Phenylpyruvate <=> L-Phenylalanine. L-Phenylalanine + 2-Oxoglutarate <=> Phenylpyruvate + L-Glutamate (R00694, EC 2.6.1.1, 2.6.1.9). Catalysed by aspartate aminotransferase: aspB (CLH_0758); histidinol-phosphate aminotransferase: CLH_2629; aspartate aminotransferase: CLH_3045.

C10-C20 isoprenoid biosynthesis, bacteria (module M00364, partly present):
Step 1: Dimethylallyl diphosphate + Isopentenyl diphosphate <=> Geranyl diphosphate. Dimethylallyl diphosphate + Isopentenyl diphosphate <=> Diphosphate + Geranyl diphosphate (R01658, EC 2.5.1.1). Catalysed by geranylgeranyl diphosphate synthase, type II: CLH_2167.
Step 2: Geranyl diphosphate + Isopentenyl diphosphate <=> trans,trans-Farnesyl diphosphate. Geranyl diphosphate + Isopentenyl diphosphate <=> Diphosphate + trans,trans-Farnesyl diphosphate (R02003, EC 2.5.1.10). Catalysed by geranylgeranyl diphosphate synthase, type II: CLH_2167.
Step 3: trans,trans-Farnesyl diphosphate + Isopentenyl diphosphate <=> Geranylgeranyl diphosphate. trans,trans-Farnesyl diphosphate + Isopentenyl diphosphate <=> Diphosphate + Geranylgeranyl diphosphate (R02061, EC 2.5.1.29). Catalysed by geranylgeranyl diphosphate synthase, type II: CLH_2167.

Trehalose biosynthesis, D-glucose-1P => trehalose (module M00565, partly present):
Step 1: D-Glucose 1-phosphate <=> ADP-glucose. ATP + D-Glucose 1-phosphate <=> Diphosphate + ADP-glucose (R00948, EC 2.7.7.27). Catalysed by glucose-1-phosphate adenylyltransferase: glgD (CLH_3162), glgC (CLH_3163).
Step 2: ADP-glucose <=> Amylose. ADP-glucose + Amylose <=> ADP + Amylose (R02421, EC 2.4.1.21). Catalysed by starch synthase: CLH_3166.
Step 3: Amylose <=> Starch (R02110, EC 2.4.1.18). Catalysed by 1,4-alpha-glucan branching enzyme: glgB (CLH_3167).
Step 4: Starch <=> Maltodextrin. Reaction R11261. No gene is listed for this step.
Step 5: Maltodextrin <=> 1-alpha-D-[(1->4)-alpha-D-Glucosyl](n-1)-alpha-D-glucopyranoside. Reaction R01824. No gene is listed for this step.
Step 6: 1-alpha-D-[(1->4)-alpha-D-Glucosyl](n-1)-alpha-D-glucopyranoside <=> alpha,alpha-Trehalose. Reaction R11256. No gene is listed for this step.

Further reactions:
15-cis-Phytoene <=> all-trans-Phytofluene. 15-cis-Phytoene + Acceptor <=> all-trans-Phytofluene + Reduced acceptor (R09692, EC 1.3.99.28, 1.3.99.29, 1.3.99.31). Catalysed by phytoene desaturase: CLH_1671.
all-trans-Phytofluene <=> all-trans-zeta-Carotene. all-trans-Phytofluene + Acceptor <=> all-trans-zeta-Carotene + Reduced acceptor (R04787, EC 1.3.99.28, 1.3.99.29, 1.3.99.31). Catalysed by phytoene desaturase: CLH_1671.
all-trans-zeta-Carotene <=> all-trans-Neurosporene. all-trans-zeta-Carotene + Reduced acceptor + Oxygen <=> all-trans-Neurosporene + 2 H2O + Acceptor (R04798, EC 1.3.99.26, 1.3.99.28, 1.3.99.31). Catalysed by phytoene desaturase: CLH_1671.
all-trans-Neurosporene <=> Lycopene. all-trans-Neurosporene + Reduced acceptor + Oxygen <=> Lycopene + Acceptor + 2 H2O (R04800, EC 1.3.99.26, 1.3.99.31). Catalysed by phytoene desaturase: CLH_1671.
Acetyl-CoA <=> Acetoacetyl-CoA. 2 Acetyl-CoA <=> CoA + Acetoacetyl-CoA (R00238, EC 2.3.1.9). Catalysed by acetyl-CoA C-acetyltransferase: CLH_0482.
L-Glutamate <=> L-Glutamyl-tRNA(Glu). tRNA(Glu) + L-Glutamate + ATP <=> L-Glutamyl-tRNA(Glu) + Diphosphate + AMP (R05578, EC 6.1.1.17, 6.1.1.24). Catalysed by glutamyl-tRNA synthetase: gltX (CLH_2322).
2-Phosphoglycolate <=> Glycolate. 2-Phosphoglycolate + H2O <=> Glycolate + Orthophosphate (R01334, EC 3.1.3.18). Catalysed by phosphoglycolate phosphatase: CLH_0997, CLH_2782.
Glycine <=> L-Serine. 5,10-Methylenetetrahydrofolate + Glycine + H2O <=> Tetrahydrofolate + L-Serine (R00945, EC 2.1.2.1). Catalysed by glycine hydroxymethyltransferase: glyA (CLH_1018).
Glycine <=> Ammonia. Glycine + Tetrahydrofolate + NAD+ <=> 5,10-Methylenetetrahydrofolate + Ammonia + CO2 + NADH + H+ (R01221, EC 1.4.1.27). Catalysed by dihydrolipoyl dehydrogenase: lpdA (CLH_3138).
D-Fructose 6-phosphate <=> D-Mannose 6-phosphate. D-Mannose 6-phosphate <=> D-Fructose 6-phosphate (R00772, EC 5.3.1.8). Catalysed by mannose-6-phosphate isomerase: manA (CLH_1550), manA (CLH_2875).
D-Mannose 1-phosphate <=> GDP-mannose. GTP + D-Mannose 1-phosphate <=> Diphosphate + GDP-mannose (R00885, EC 2.7.7.13). Catalysed by mannose-1-phosphate guanylyltransferase: CLH_0356, CLH_3209.
Anthraniloyl-CoA <=> 2-Methylquinolin-4-ol. Anthraniloyl-CoA + 2 Malonyl-CoA <=> 2-Methylquinolin-4-ol + 3 CO2 + 3 CoA (R12049, EC 2.3.1.-). Catalysed by acyl carrier protein: CLH_1081, acpP (CLH_1190).
Indoleglycerol phosphate <=> Indole. Indoleglycerol phosphate <=> Indole + D-Glyceraldehyde 3-phosphate (R02340, EC 4.2.1.20). Catalysed by tryptophan synthase alpha chain: trpA (CLH_3241); tryptophan synthase beta chain: trpB (CLH_1805).
L-Methionine <=> S-Adenosyl-L-methionine. Orthophosphate + Diphosphate + S-Adenosyl-L-methionine <=> ATP + L-Methionine + H2O (R00177, EC 2.5.1.6). Catalysed by S-adenosylmethionine synthetase: metK (CLH_0507).
N-(5-Phospho-D-ribosyl)anthranilate <=> 1-(2-Carboxyphenylamino)-1-deoxy-D-ribulose 5-phosphate (R03509, EC 5.3.1.24). Catalysed by phosphoribosylanthranilate isomerase: trpF (CLH_2753).
Indoleglycerol phosphate <=> L-Tryptophan. L-Serine + Indoleglycerol phosphate <=> L-Tryptophan + D-Glyceraldehyde 3-phosphate + H2O (R02722, EC 4.2.1.20). Catalysed by tryptophan synthase alpha chain: trpA; tryptophan synthase beta chain: trpB.
L-Arogenate <=> L-Phenylalanine. L-Arogenate <=> L-Phenylalanine + H2O + CO2 (R00691, EC 4.2.1.51). Catalysed by chorismate mutase / prephenate dehydratase: CLH_2890.
L-Glutamate + L-Cysteine => gamma-L-Glutamyl-L-cysteine. ATP + L-Glutamate + L-Cysteine <=> ADP + Orthophosphate + gamma-L-Glutamyl-L-cysteine (R00894, EC 6.3.2.2). Catalysed by glutamate---cysteine ligase: gshAB (CLH_1518).
trans,trans-Farnesyl diphosphate <=> di-trans,poly-cis-Undecaprenyl diphosphate. trans,trans-Farnesyl diphosphate + 8 Isopentenyl diphosphate <=> di-trans,poly-cis-Undecaprenyl diphosphate + 8 Diphosphate (R06447, EC 2.5.1.31). Catalysed by undecaprenyl diphosphate synthase: uppS (CLH_1213), CLH_2653.
Acyl-carrier protein + Malonyl-CoA <=> Malonyl-[acyl-carrier protein]. Malonyl-CoA + Acyl-carrier protein <=> CoA + Malonyl-[acyl-carrier protein] (R01626, EC 2.3.1.39). Catalysed by [acyl-carrier-protein] S-malonyltransferase: fabD (CLH_1083).
